One subsystem of AGORA2 Escherichia coli 2875000, a genome-scale metabolic model of Escherichia coli 2875000, version 2.01: 15 reactions and 21 genes.

1. galactose-6-phosphate isomerase, EC 5.3.1.26
   6-Phospho-D-galactose ⇌ D-Tagatose 6-phosphate  (cytosol)
   Genes: EC2875000_RS22145 or WP_000151734.1

2. Galactitol-1-phosphate dehydrogenase, EC 1.1.1.251
   Galactitol 1-phosphate + NAD+ ⇌ H+ + NADH + D-Tagatose 6-phosphate  (cytosol)
   Genes: (WP_001498423.1 or EC2875000_RS12275) or (EC2875000_RS12275 or WP_001498423.1)

3. galactonate dehydratase, EC 4.2.1.6
   D-Galactonate → 2-Dehydro-3-deoxy-D-galactonate + H2O  (cytosol)
   Genes: EC2875000_RS03590 or EC2875000_RS03590

4. 2-dehydro-3-deoxygalactonokinase, EC 2.7.1.58
   2-Dehydro-3-deoxy-D-galactonate + ATP → 2-Dehydro-3-deoxy-D-galactonate 6-phosphate + ADP + H+  (cytosol)
   Genes: EC2875000_RS03580

5. 2-dehydro-3-deoxy-6-phosphogalactonate aldolase, EC 4.1.2.21
   2-Dehydro-3-deoxy-D-galactonate 6-phosphate ⇌ Glyceraldehyde 3-phosphate + Pyruvate  (cytosol)
   Genes: EC2875000_RS03585 or EC2875000_RS06635

6. Tagatose-bisphosphate aldolase, EC 4.1.2.40
   D-Tagatose 1,6-biphosphate ⇌ Dihydroxyacetone phosphate + Glyceraldehyde 3-phosphate  (cytosol)
   Genes: EC2875000_RS06150

7. galactitol-1-phosphate:NAD+ oxidoreductase
   Galactitol 1-phosphate + NAD+ ⇌ L-Tagatose 6-phosphate + NADH  (cytosol)
   Genes: WP_001498423.1 or EC2875000_RS12275

8. 3-Ketolactose galactohydrolase
   3-Ketolactose + H2O ⇌ 3-Keto-beta-D-galactose + beta D-glucose  (cytosol)
   Genes: WP_001702829.1 or EC2875000_RS20815

9. b-galactosidase, EC 3.2.1.23
   H2O + Lactose → D-Galactose + D-glucose  (cytosol)
   Genes: (WP_001702829.1 or EC2875000_RS20815) or (WP_001702829.1 or EC2875000_RS20815)

10. Galactokinase, EC 2.7.1.6
   ATP + D-Galactose → ADP + D-galactopyranose 1-phosphate + H+  (cytosol)
   Genes: EC2875000_RS18885 or WP_001702974.1

11. Galactose-1-Phosphate Uridylyltransferase, EC 2.7.7.10, 2.7.7.64
   D-galactopyranose 1-phosphate + H+ + UTP ⇌ Diphosphate + UDP-D-galactose(2-)  (cytosol)
   Genes: WP_000191508.1 or EC2875000_RS18880

12. UDPglucose 4-Epimerase, EC 5.1.3.2
   UDPglucose ⇌ UDP-D-galactose(2-)  (cytosol)
   Genes: WP_001265443.1 or EC2875000_RS18875

13. UDPglucose-Hexose-1-Phosphate Uridylyltransferase, EC 2.7.7.12
   D-galactopyranose 1-phosphate + UDPglucose ⇌ D-Glucose 1-phosphate + UDP-D-galactose(2-)  (cytosol)

14. UTP-Glucose-1-Phosphate Uridylyltransferase, EC 2.7.7.9
   D-Glucose 1-phosphate + H+ + UTP ⇌ Diphosphate + UDPglucose  (cytosol)
   Genes: EC2875000_RS12495 or EC2875000_RS16270 or WP_001387793.1

15. 1,4-Lactone hydroxyacylhydrolase
   1,4-Lactone + H2O ⇌ 4-Hydroxyacid + H+  (cytosol)
   Genes: WP_000635545.1

Subsystem: Galactose metabolism